fatty acid elongation -- saturated in an organism or community that the file does not name
Subsystem of C_scindens_ATCC35704 (cumbof/muODE), a genome-scale metabolic model of an organism or community that the file does not name. It holds 88 reactions and 5 genes.

reaction | equation | compartment | EC | gene rule | PMID
rxn05324_c0: Dodecanoyl-[acyl-carrier protein]:malonyl-CoA C-acyltransferase(decarboxylating, oxoacyl- and enoyl-reducing) | H+ + NADH + (2E)-Dodecenoyl-[acp] → NAD + Dodecanoyl-ACP | cytosol | 1.3.1.9 | CP036170_1_1381 or CP036170_1_591 | -
rxn05345_c0: dodecanoyl-[acyl-carrier-protein]:malonyl-[acyl-carrier-protein] C-acyltransferase (decarboxylating) | H+ + Dodecanoyl-ACP + Malonyl-acyl-carrierprotein- → CO2 + 3-oxotetradecanoyl-acp + ACP | cytosol | 2.3.1.179, 2.3.1.41 | CP036170_1_1381 or CP036170_1_588 or CP036170_1_589 or CP036170_1_593 | -
rxn05342_c0: (3R)-3-Hydroxytetradecanoyl-[acyl-carrier-protein]:NADP+ oxidoreductase | NADP + HMA ⇌ H+ + NADPH + 3-oxotetradecanoyl-acp | cytosol | 1.1.1.100 | CP036170_1_1381 or CP036170_1_589 | -
rxn05329_c0: (3R)-3-Hydroxybutanoyl-[acyl-carrier-protein] hydro-lyase | (R)-3-Hydroxybutanoyl-[acyl-carrier protein] → H2O + But-2-enoyl-[acyl-carrier protein] | cytosol | 4.2.1.59 | - | -
rxn05322_c0: Butyryl-[acyl-carrier protein]:malonyl-CoA C-acyltransferase(decarboxylating, oxoacyl- and enoyl-reducing) | H+ + NADH + But-2-enoyl-[acyl-carrier protein] → NAD + Butyryl-ACP | cytosol | 1.3.1.9 | CP036170_1_1381 or CP036170_1_591 | -
rxn05346_c0: butyryl-[acyl-carrier protein]:malonyl-[acyl-carrier-protein] C-acyltransferase (decarboxylating) | H+ + Butyryl-ACP + Malonyl-acyl-carrierprotein- → CO2 + 3-Oxohexanoyl-[acp] + ACP | cytosol | 2.3.1.179, 2.3.1.41 | CP036170_1_1381 or CP036170_1_588 or CP036170_1_589 or CP036170_1_593 | -
rxn05337_c0: (3R)-3-Hydroxyhexanoyl-[acyl-carrier-protein]:NADP+ oxidoreductase | NADP + D-3-Hydroxyhexanoyl-[acp] ⇌ H+ + NADPH + 3-Oxohexanoyl-[acp] | cytosol | 1.1.1.100 | CP036170_1_1381 or CP036170_1_589 | -
rxn05353_c0: Butyryl-[acyl-carrier protein]:malonyl-CoA C-acyltransferase(decarboxylating, oxoacyl- and enoyl-reducing and thioester-hydrolysing) | H+ + NADPH + But-2-enoyl-[acyl-carrier protein] → NADP + Butyryl-ACP | cytosol | 1.3.1.10, 1.3.1.104, 1.3.1.39 | CP036170_1_591 | -
rxn07981_c0: 3-hydroxyacyl-[acyl-carrier-protein] dehydratase (n-C4:0) | (R)-3-Hydroxyacyl-[acyl-carrier protein] ⇌ H2O + But-2-enoyl-[acyl-carrier protein] | cytosol | 4.2.1.59 | - | -
rxn05330_c0: (3R)-3-Hydroxybutanoyl-[acyl-carrier-protein] hydro-lyase | D-3-Hydroxyhexanoyl-[acp] ⇌ H2O + (2E)-Hexenoyl-[acp] | cytosol | 2.3.1.85, 2.3.1.86 | CP036170_1_1381 or CP036170_1_589 | -
rxn05326_c0: Hexanoyl-[acyl-carrier protein]:malonyl-CoA C-acyltransferase(decarboxylating, oxoacyl- and enoyl-reducing) | H+ + NADH + (2E)-Hexenoyl-[acp] → NAD + Hexanoyl-ACP | cytosol | 1.3.1.9 | CP036170_1_1381 or CP036170_1_591 | -
rxn05350_c0: hexanoyl-[acyl-carrier protein]:malonyl-[acyl-carrier-protein] C-acyltransferase (decarboxylating) | H+ + Hexanoyl-ACP + Malonyl-acyl-carrierprotein- → CO2 + 3-oxooctanoyl-acp + ACP | cytosol | 2.3.1.179, 2.3.1.41 | CP036170_1_1381 or CP036170_1_588 or CP036170_1_589 or CP036170_1_593 | -
rxn05341_c0: (3R)-3-Hydroxyoctanoyl-[acyl-carrier-protein]:NADP+ oxidoreductase | NADP + (R)-3-Hydroxyoctanoyl-[acyl-carrier protein] ⇌ H+ + NADPH + 3-oxooctanoyl-acp | cytosol | 1.1.1.100 | CP036170_1_1381 or CP036170_1_589 | -
rxn05357_c0: Hexanoyl-[acyl-carrier protein]:oxoacyl- and enoyl-reducing and thioester-hydrolysing) | H+ + NADPH + (2E)-Hexenoyl-[acp] → NADP + Hexanoyl-ACP | cytosol | 1.3.1.10, 1.3.1.104, 1.3.1.39 | CP036170_1_1381 or CP036170_1_591 | -
rxn05332_c0: (3R)-3-Hydroxypalmitoyl-[acyl-carrier-protein] hydro-lyase | R-3-hydroxypalmitoyl-acyl-carrierprotein- ⇌ H2O + (2E)-Hexadecenoyl-[acp] | cytosol | 2.3.1.85, 2.3.1.86 | CP036170_1_1381 or CP036170_1_589 | -
rxn05328_c0: Hexadecanoyl-[acyl-carrier protein]:malonyl-CoA C-acyltransferase(decarboxylating, oxoacyl- and enoyl-reducing) | H+ + NADH + (2E)-Hexadecenoyl-[acp] → NAD + hexadecanoyl-acp | cytosol | 1.3.1.9 | CP036170_1_1381 or CP036170_1_591 | -
rxn05354_c0: Hexadecanoyl-[acyl-carrier protein:malonyl-CoA C-acyltransferase(decarboxylating, oxoacyl- and enoyl-reducing and thioester-hydrolysing) | H+ + NADPH + (2E)-Hexadecenoyl-[acp] → NADP + hexadecanoyl-acp | cytosol | 1.3.1.10, 1.3.1.104, 1.3.1.39 | CP036170_1_1381 or CP036170_1_591 | -
rxn08392_c0: trans hexadecenoyl-[acp] reductase | H+ + NADH + (2E)-Hexadecenoyl-[acp] → NAD + Palmitoyl-ACP | cytosol | 1.3.1.9 | CP036170_1_591 | -
rxn08001_c0: 3-oxoacyl-[acyl-carrier-protein] synthase (n-C18:0) | H+ + Malonyl-acyl-carrierprotein- + Palmitoyl-ACP → CO2 + ACP + 3-Oxooctadecanoyl-[acyl-carrier protein] | cytosol | 2.3.1.179, 2.3.1.41 | CP036170_1_588 | -
rxn07992_c0: 3-oxoacyl-[acyl-carrier-protein] reductase (n-C18:0) | H+ + NADPH + 3-Oxooctadecanoyl-[acyl-carrier protein] ⇌ NADP + R-3-Hydroxyoctadecanoyl-acyl-carrierprotein- | cytosol | 1.1.1.100 | CP036170_1_589 | -
rxn07979_c0: 3-hydroxyacyl-[acyl-carrier-protein] dehydratase (n-C18:0) | R-3-Hydroxyoctadecanoyl-acyl-carrierprotein- → H2O + trans-octadec-2-enoyl-[acyl-carrier protein] | cytosol | 4.2.1.59 | - | -
rxn08393_c0: trans hexadecenoyl-[acp] reductase (NADPH, B-specific) | H+ + NADPH + (2E)-Hexadecenoyl-[acp] ⇌ NADP + Palmitoyl-ACP | cytosol | 1.3.1.10, 1.3.1.104, 1.3.1.39 | CP036170_1_591 | -
rxn05334_c0: (3R)-3-Hydroxybutanoyl-[acyl-carrier-protein] hydro-lyase | (R)-3-Hydroxyoctanoyl-[acyl-carrier protein] → H2O + (2E)-Octenoyl-[acp] | cytosol | 2.3.1.85, 2.3.1.86 | CP036170_1_1381 or CP036170_1_589 | -
rxn05325_c0: Octanoyl-[acyl-carrier protein]:malonyl-CoA C-acyltransferase(decarboxylating, oxoacyl- and enoyl-reducing) | H+ + NADH + (2E)-Octenoyl-[acp] → NAD + Octanoyl-ACP | cytosol | 1.3.1.9 | CP036170_1_1381 or CP036170_1_591 | -
rxn05343_c0: Octanoyl-[acyl-carrier protein]:malonyl-[acyl-carrier-protein] C-acyltransferase (decarboxylating) | H+ + Octanoyl-ACP + Malonyl-acyl-carrierprotein- → CO2 + 3-oxodecanoyl-acp + ACP | cytosol | 2.3.1.179, 2.3.1.41 | CP036170_1_1381 or CP036170_1_588 or CP036170_1_589 or CP036170_1_593 | -
rxn05338_c0: (3R)-3-Hydroxydecanoyl-[acyl-carrier-protein]:NADP+ oxidoreductase | H+ + NADPH + 3-oxodecanoyl-acp → NADP + (R)-3-Hydroxydecanoyl-[acyl-carrier protein] | cytosol | 1.1.1.100 | CP036170_1_1381 or CP036170_1_589 | -
rxn05333_c0: (3R)-3-Hydroxybutanoyl-[acyl-carrier-protein] hydro-lyase | (R)-3-Hydroxydecanoyl-[acyl-carrier protein] ⇌ H2O + (2E)-Decenoyl-[acp] | cytosol | 2.3.1.85, 2.3.1.86 | CP036170_1_1381 or CP036170_1_589 | -
rxn05327_c0: Decanoyl-[acyl-carrier protein]:malonyl-CoA C-acyltransferase(decarboxylating, oxoacyl- and enoyl-reducing) | H+ + NADH + (2E)-Decenoyl-[acp] → NAD + Decanoyl-ACP | cytosol | 1.3.1.9 | CP036170_1_1381 or CP036170_1_591 | -
rxn05348_c0: Decanoyl-[acyl-carrier protein]:malonyl-[acyl-carrier-protein] C-acyltransferase (decarboxylating) | H+ + Decanoyl-ACP + Malonyl-acyl-carrierprotein- → CO2 + 3-oxododecanoyl-acp + ACP | cytosol | 2.3.1.179, 2.3.1.41 | CP036170_1_1381 or CP036170_1_588 or CP036170_1_589 or CP036170_1_593 | -
rxn05340_c0: (3R)-3-Hydroxydodecanoyl-[acyl-carrier-protein]:NADP+ oxidoreductase | NADP + D-3-Hydroxydodecanoyl-[acp] ⇌ H+ + NADPH + 3-oxododecanoyl-acp | cytosol | 1.1.1.100 | CP036170_1_1381 or CP036170_1_589 | -
rxn05356_c0: Decanoyl-[acyl-carrier protein]:malonyl-CoA C-acyltransferase(decarboxylating, oxoacyl- and enoyl-reducing and thioester-hydrolysing) | H+ + NADPH + (2E)-Decenoyl-[acp] → NADP + Decanoyl-ACP | cytosol | 1.3.1.10, 1.3.1.104, 1.3.1.39 | CP036170_1_1381 or CP036170_1_591 | -
rxn05352_c0: Octanoyl-[acyl-carrier protein]:malonyl-CoA C-acyltransferase(decarboxylating, oxoacyl- and enoyl-reducing and thioester-hydrolysing) | H+ + NADPH + (2E)-Octenoyl-[acp] → NADP + Octanoyl-ACP | cytosol | 1.3.1.10, 1.3.1.104, 1.3.1.39 | CP036170_1_1381 or CP036170_1_591 | -
rxn05335_c0: (3R)-3-Hydroxypalmitoyl-[acyl-carrier-protein] hydro-lyase | HMA ⇌ H2O + (2E)-Tetradecenoyl-[acp] | cytosol | 2.3.1.85, 2.3.1.86 | CP036170_1_1381 or CP036170_1_589 | -
rxn05323_c0: Tetradecanoyl-[acyl-carrier protein]:malonyl-CoA C-acyltransferase(decarboxylating, oxoacyl- and enoyl-reducing) | H+ + NADH + (2E)-Tetradecenoyl-[acp] → NAD + Myristoyl-ACP | cytosol | 1.3.1.9 | CP036170_1_1381 or CP036170_1_591 | -
rxn05344_c0: Tetradecanoyl-[acyl-carrier protein]:malonyl-[acyl-carrier-protein] C-acyltransferase (decarboxylating) | H+ + Myristoyl-ACP + Malonyl-acyl-carrierprotein- → CO2 + 3-oxohexadecanoyl-acp + ACP | cytosol | 2.3.1.179, 2.3.1.41 | CP036170_1_1381 or CP036170_1_588 or CP036170_1_589 or CP036170_1_593 | -
rxn05336_c0: (3R)-3-Hydroxypalmitoyl-[acyl-carrier-protein]:NADP+ oxidoreductase | NADP + R-3-hydroxypalmitoyl-acyl-carrierprotein- ⇌ H+ + NADPH + 3-oxohexadecanoyl-acp | cytosol | 1.1.1.100 | CP036170_1_1381 or CP036170_1_589 | -
rxn05351_c0: Tetradecanoyl-[acyl-carrier protein]:malonyl-CoA C-acyltransferase(decarboxylating, oxoacyl- and enoyl-reducing and thioester-hydrolysing) | H+ + NADPH + (2E)-Tetradecenoyl-[acp] → NADP + Myristoyl-ACP | cytosol | 1.3.1.10, 1.3.1.104, 1.3.1.39 | CP036170_1_1381 or CP036170_1_591 | -
rxn05339_c0: (3R)-3-Hydroxybutanoyl-[acyl-carrier protein]:NADP+ oxidoreductase | NADP + (R)-3-Hydroxybutanoyl-[acyl-carrier protein] ⇌ H+ + NADPH + Acetoacetyl-ACP | cytosol | 1.1.1.100 | CP036170_1_1381 or CP036170_1_589 | -
rxn05347_c0: Acyl-[acyl-carrier-protein]:malonyl-[acyl-carrier-protein] C-acyltransferase (decarboxylating) | H+ + Malonyl-acyl-carrierprotein- + Acetyl-ACP → CO2 + Acetoacetyl-ACP + ACP | cytosol | 2.3.1.179, 2.3.1.41 | CP036170_1_1381 or CP036170_1_588 or CP036170_1_589 or CP036170_1_593 | -
rxn05355_c0: Dodecanoyl-[acyl-carrier protein]: malonyl-CoA C-acyltransferase(decarboxylating, oxoacyl- and enoyl-reducing and thioester-hydrolysing) | H+ + NADPH + (2E)-Dodecenoyl-[acp] → NADP + Dodecanoyl-ACP | cytosol | 1.3.1.10, 1.3.1.104, 1.3.1.39 | CP036170_1_1381 or CP036170_1_591 | -
rxn05360_c0: 4-methyl-3-oxo-hexanoyl-ACP:NADP+ oxidoreductase | H+ + NADPH + 4-methyl-3-oxo-hexanoyl-ACP ⇌ NADP + 4-methyl-3-hydroxy-hexanoyl-ACP | cytosol | 1.1.1.100 | CP036170_1_589 | -
rxn05364_c0: 6-methyl-3-oxo-octanoyl-ACP:NADP+ oxidoreductase | H+ + NADPH + 6-methyl-3-oxo-octanoyl-ACP ⇌ NADP + 6-methyl-3-hydroxy-octanoyl-ACP | cytosol | 1.1.1.100 | CP036170_1_589 | -
rxn05368_c0: 8-methyl-3-oxo-decanoyl-ACP:NADP+ oxidoreductase | H+ + NADPH + 8-methyl-3-oxo-decanoyl-ACP ⇌ NADP + 8-methyl-3-hydroxy-decanoyl-ACP | cytosol | 1.1.1.100 | CP036170_1_589 | -
rxn05372_c0: 10-methyl-3-oxo-dodecanoyl-ACP:NADP+ oxidoreductase | H+ + NADPH + 10-methyl-3-oxo-dodecanoyl-ACP ⇌ NADP + 10-methyl-3-hydroxy-dodecanoyl-ACP | cytosol | 1.1.1.100 | CP036170_1_589 | -
rxn05376_c0: 12-methyl-3-oxo-tetra-decanoyl-ACP:NADP+ oxidoreductase | H+ + NADPH + 12-methyl-3-oxo-tetra-decanoyl-ACP ⇌ NADP + 12-methyl-3-hydroxy-tetra-decanoyl-ACP | cytosol | 1.1.1.100 | CP036170_1_589 | -
rxn05380_c0: 14-methyl-3-oxo-hexa-decanoyl-ACP:NADP+ oxidoreductase | H+ + NADPH + 14-methyl-3-oxo-hexa-decanoyl-ACP ⇌ NADP + 14-methyl-3-hydroxy-hexa-decanoyl-ACP | cytosol | 1.1.1.100 | CP036170_1_589 | -
rxn05385_c0: 5-methyl-3-oxo-hexanoyl-ACP:NADP+ oxidoreductase | H+ + NADPH + 5-methyl-3-oxo-hexanoyl-ACP ⇌ NADP + 5-methyl-3-hydroxy-hexanoyl-ACP | cytosol | 1.1.1.100 | CP036170_1_589 | -
rxn05389_c0: 7-methyl-3-oxo-octanoyl-ACP:NADP+ oxidoreductase | H+ + NADPH + 7-methyl-3-oxo-octanoyl-ACP ⇌ NADP + 7-methyl-3-hydroxy-octanoyl-ACP | cytosol | 1.1.1.100 | CP036170_1_589 | -
rxn05393_c0: 9-methyl-3-oxo-decanoyl-ACP:NADP+ oxidoreductase | H+ + NADPH + 9-methyl-3-oxo-decanoyl-ACP ⇌ NADP + 9-methyl-3-hydroxy-decanoyl-ACP | cytosol | 1.1.1.100 | CP036170_1_589 | -
rxn05397_c0: 11-methyl-3-oxo-dodecanoyl-ACP:NADP+ oxidoreductase | H+ + NADPH + 11-methyl-3-oxo-dodecanoyl-ACP ⇌ NADP + 11-methyl-3-hydroxy-dodecanoyl-ACP | cytosol | 1.1.1.100 | CP036170_1_589 | -
rxn05401_c0: 13-methyl-3-oxo-tetra-decanoyl-ACP:NADP+ oxidoreductase | H+ + NADPH + 13-methyl-3-oxo-tetra-decanoyl-ACP ⇌ NADP + 13-methyl-3-hydroxy-tetra-decanoyl-ACP | cytosol | 1.1.1.100 | CP036170_1_589 | -
rxn05405_c0: 15-methyl-3-oxo-hexa-decanoyl-ACP:NADP+ oxidoreductase | H+ + NADPH + 15-methyl-3-oxo-hexa-decanoyl-ACP ⇌ NADP + 15-methyl-3-hydroxy-hexa-decanoyl-ACP | cytosol | 1.1.1.100 | CP036170_1_589 | -
rxn05410_c0: 4-methyl-3-oxo-pentanoyl-ACP:NADP+ oxidoreductase | H+ + NADPH + 4-methyl-3-oxo-pentanoyl-ACP ⇌ NADP + 4-methyl-3-hydroxy-pentanoyl-ACP | cytosol | 1.1.1.100 | CP036170_1_589 | -
rxn05414_c0: 6-methyl-3-oxo-heptanoyl-ACP:NADP+ oxidoreductase | H+ + NADPH + 6-methyl-3-oxo-heptanoyl-ACP ⇌ NADP + 6-methyl-3-hydroxy-heptanoyl-ACP | cytosol | 1.1.1.100 | CP036170_1_589 | -
rxn05418_c0: 8-methyl-3-oxo-nonanoyl-ACP:NADP+ oxidoreductase | H+ + NADPH + 8-methyl-3-oxo-nonanoyl-ACP ⇌ NADP + 8-methyl-3-hydroxy-nonanoyl-ACP | cytosol | 1.1.1.100 | CP036170_1_589 | -
rxn05422_c0: 10-methyl-3-oxo-undecanoyl-ACP:NADP+ oxidoreductase | H+ + NADPH + 10-methyl-3-oxo-undecanoyl-ACP ⇌ NADP + 10-methyl-3-hydroxy-undecanoyl-ACP | cytosol | 1.1.1.100 | CP036170_1_589 | -
rxn05426_c0: 12-methyl-3-oxo-tridecanoyl-ACP:NADP+ oxidoreductase | H+ + NADPH + 12-methyl-3-oxo-tridecanoyl-ACP ⇌ NADP + 12-methyl-3-hydroxy-tridecanoyl-ACP | cytosol | 1.1.1.100 | CP036170_1_589 | -
rxn05430_c0: 14-methyl-3-oxo-pentadecanoyl-ACP:NADP+ oxidoreductase | H+ + NADPH + 14-methyl-3-oxo-pentadecanoyl-ACP ⇌ NADP + 14-methyl-3-hydroxy-pentadecanoyl-ACP | cytosol | 1.1.1.100 | CP036170_1_589 | -
rxn05461_c0: 3-Hydroxyoctodecanoyl-ACP:NADP+ oxidoreductase | H+ + NADPH + 3-Oxooctodecanoyl-ACP ⇌ NADP + 3-Hydroxyoctodecanoyl-ACP | cytosol | 1.1.1.100 | CP036170_1_589 | -
rxn05994_c0: acyl-[acyl-carrier-protein]:NAD+ oxidoreductase | H+ + NADH + trans-2,3-Dehydroacyl-[acyl-carrier protein] → NAD + Acyl-[acyl-carrier protein] | cytosol | 1.3.1.9 | CP036170_1_591 | -
rxn05995_c0: Acyl-[acyl-carrier protein]:NADP+ oxidoreductase (A-specific) | H+ + NADPH + trans-2,3-Dehydroacyl-[acyl-carrier protein] → NADP + Acyl-[acyl-carrier protein] | cytosol | 1.3.1.10, 1.3.1.104, 1.3.1.39 | CP036170_1_591 | -
rxn06698_c0: (3R)-3-Hydroxypalmitoyl-[acyl-carrier protein] hydro-lyase | R-3-hydroxypalmitoyl-acyl-carrierprotein- ⇌ H2O + 2-Hexadecenoyl-[acyl-carrier protein] | cytosol | 4.2.1.59 | - | -
rxn07579_c0: rxn07579 | H+ + NADH + (2E)-Octadecenoyl-[acp] → NAD + Stearoyl-[acyl-carrier protein] | cytosol | 1.3.1.9 | CP036170_1_591 | -
rxn07997_c0: 3-oxoacyl-[acyl-carrier-protein] synthase (n-C12:1) | H+ + Malonyl-acyl-carrierprotein- + cis-dec-3-enoyl-[acyl-carrier protein] → CO2 + ACP + 3-oxo-cis-dodec-5-enoyl-[acyl-carrier protein] | cytosol | 2.3.1.179, 2.3.1.41 | CP036170_1_588 | -
rxn07987_c0: 3-oxoacyl-[acyl-carrier-protein] reductase (n-C12:1) | H+ + NADPH + 3-oxo-cis-dodec-5-enoyl-[acyl-carrier protein] ⇌ NADP + (R)-3-hydroxy-cis-dodec-5-enoyl-[acyl-carrier protein] | cytosol | 1.1.1.100 | CP036170_1_589 | -
rxn07976_c0: 3-hydroxyacyl-[acyl-carrier-protein] dehydratase (n-C12:1) | (R)-3-hydroxy-cis-dodec-5-enoyl-[acyl-carrier protein] → H2O + trans-3-cis-5-dodecenoyl-[acyl-carrier protein] | cytosol | 4.2.1.59 | - | -
rxn08386_c0: enoyl-[acyl-carrier-protein] reductase (NADH) (n-C12:1) | H+ + NADH + trans-3-cis-5-dodecenoyl-[acyl-carrier protein] ⇌ NAD + cis-dodec-5-enoyl-[acyl-carrier protein] | cytosol | 1.3.1.9 | CP036170_1_591 | -
rxn07998_c0: 3-oxoacyl-[acyl-carrier-protein] synthase (n-C14:1) | H+ + Malonyl-acyl-carrierprotein- + cis-dodec-5-enoyl-[acyl-carrier protein] → CO2 + ACP + 3-oxo-cis-myristol-7-eoyl-[acyl-carrier protein] | cytosol | 2.3.1.179, 2.3.1.41 | CP036170_1_588 | -
rxn07989_c0: 3-oxoacyl-[acyl-carrier-protein] reductase (n-C14:1) | H+ + NADPH + 3-oxo-cis-myristol-7-eoyl-[acyl-carrier protein] ⇌ NADP + (R)-3-hydroxy-cis-myristol-7-eoyl-[acyl-carrier protein] | cytosol | 1.1.1.100 | CP036170_1_589 | -
rxn07977_c0: 3-hydroxyacyl-[acyl-carrier-protein] dehydratase (n-C14:1) | (R)-3-hydroxy-cis-myristol-7-eoyl-[acyl-carrier protein] → H2O + trans-3-cis-7-myristoleoyl-[acyl-carrier protein] | cytosol | 4.2.1.59 | - | -
rxn08390_c0: enoyl-[acyl-carrier-protein] reductase (NADH) (n-C14:1) | H+ + NADH + trans-3-cis-7-myristoleoyl-[acyl-carrier protein] ⇌ NAD + Tetradecenoyl-ACP | cytosol | 1.3.1.9 | CP036170_1_591 | -
rxn08000_c0: 3-oxoacyl-[acyl-carrier-protein] synthase (n-C16:1) | H+ + Malonyl-acyl-carrierprotein- + Tetradecenoyl-ACP → CO2 + ACP + 3-oxo-cis-palm-9-eoyl-[acyl-carrier protein] | cytosol | 2.3.1.179, 2.3.1.41 | CP036170_1_588 | -
rxn07991_c0: 3-oxoacyl-[acyl-carrier-protein] reductase (n-C16:1) | H+ + NADPH + 3-oxo-cis-palm-9-eoyl-[acyl-carrier protein] ⇌ NADP + (R)-3-hydroxy-cis-palm-9-eoyl-[acyl-carrier protein] | cytosol | 1.1.1.100 | CP036170_1_589 | -
rxn07978_c0: 3-hydroxyacyl-[acyl-carrier-protein] dehydratase (n-C16:1) | (R)-3-hydroxy-cis-palm-9-eoyl-[acyl-carrier protein] → H2O + trans-3-cis-9-palmitoleoyl-[acyl-carrier protein] | cytosol | 4.2.1.59 | - | -
rxn08394_c0: enoyl-[acyl-carrier-protein] reductase (NADH) (n-C16:1) | H+ + NADH + trans-3-cis-9-palmitoleoyl-[acyl-carrier protein] ⇌ NAD + Hexadecenoyl-ACP | cytosol | 1.3.1.9 | CP036170_1_591 | -
rxn08002_c0: 3-oxoacyl-[acyl-carrier-protein] synthase (n-C18:1) | H+ + Malonyl-acyl-carrierprotein- + Hexadecenoyl-ACP → CO2 + ACP + 3-oxo-cis-vacc-11-enoyl-[acyl-carrier protein] | cytosol | 2.3.1.179, 2.3.1.41 | CP036170_1_588 | -
rxn07993_c0: 3-oxoacyl-[acyl-carrier-protein] reductase (n-C18:1) | H+ + NADPH + 3-oxo-cis-vacc-11-enoyl-[acyl-carrier protein] ⇌ NADP + (R)-3-hydroxy-cis-vacc-11-enoyl-[acyl-carrier protein] | cytosol | 1.1.1.100 | CP036170_1_589 | -
rxn07980_c0: 3-hydroxyacyl-[acyl-carrier-protein] dehydratase (n-C18:1) | (R)-3-hydroxy-cis-vacc-11-enoyl-[acyl-carrier protein] → H2O + trans-3-cis-11-vacceoyl-[acyl-carrier protein] | cytosol | 4.2.1.59 | - | -
rxn08398_c0: enoyl-[acyl-carrier-protein] reductase (NADH) (n-C18:1) | H+ + NADH + trans-3-cis-11-vacceoyl-[acyl-carrier protein] ⇌ NAD + Octadecenoyl-ACP | cytosol | 1.3.1.9 | CP036170_1_591 | -
rxn08399_c0: enoyl-[acyl-carrier-protein] reductase (NADPH) (n-C18:1) | H+ + NADPH + trans-3-cis-11-vacceoyl-[acyl-carrier protein] ⇌ NADP + Octadecenoyl-ACP | cytosol | 1.3.1.10, 1.3.1.104, 1.3.1.39 | CP036170_1_591 | -
rxn08395_c0: enoyl-[acyl-carrier-protein] reductase (NADPH) (n-C16:1) | H+ + NADPH + trans-3-cis-9-palmitoleoyl-[acyl-carrier protein] ⇌ NADP + Hexadecenoyl-ACP | cytosol | 1.3.1.10, 1.3.1.104, 1.3.1.39 | CP036170_1_591 | -
rxn08391_c0: enoyl-[acyl-carrier-protein] reductase (NADPH) (n-C14:1) | H+ + NADPH + trans-3-cis-7-myristoleoyl-[acyl-carrier protein] ⇌ NADP + Tetradecenoyl-ACP | cytosol | 1.3.1.10, 1.3.1.104, 1.3.1.39 | CP036170_1_591 | -
rxn08387_c0: enoyl-[acyl-carrier-protein] reductase (NADPH) (n-C12:1) | H+ + NADPH + trans-3-cis-5-dodecenoyl-[acyl-carrier protein] ⇌ NADP + cis-dodec-5-enoyl-[acyl-carrier protein] | cytosol | 1.3.1.10, 1.3.1.104, 1.3.1.39 | CP036170_1_591 | -
rxn13667_c0: b-ketoacyl synthetase (Iso-C14:0) | 12 H+ + 8 NADPH + 4 Malonyl-acyl-carrierprotein- + Iso-C6:0 ACP → 4 H2O + 4 CO2 + 8 NADP + 4 ACP + Iso-C14:0 ACP | cytosol | 2.3.1.179, 2.3.1.41 | CP036170_1_588 | -
rxn13668_c0: b-ketoacyl synthetase (Iso-C15:0) | 12 H+ + 8 NADPH + 4 Malonyl-acyl-carrierprotein- + Iso-C7:0 ACP → 4 H2O + 4 CO2 + 8 NADP + 4 ACP + iso-C15:0 ACP | cytosol | 2.3.1.179, 2.3.1.41 | CP036170_1_588 | -
rxn13669_c0: b-ketoacyl synthetase (C15:0) | 15 H+ + 10 NADPH + 5 Malonyl-acyl-carrierprotein- + Fatty Acid (n-C5:0 ACP) → 5 H2O + 5 CO2 + 10 NADP + 5 ACP + pentadecanoyl-ACP (n-C15:0ACP) | cytosol | 2.3.1.179, 2.3.1.41 | CP036170_1_588 | -
rxn13671_c0: b-ketoacyl synthetase (Iso-C16:0) | 15 H+ + 10 NADPH + 5 Malonyl-acyl-carrierprotein- + Iso-C6:0 ACP → 5 H2O + 5 CO2 + 10 NADP + 5 ACP + Iso-C16:0 ACP | cytosol | 2.3.1.179, 2.3.1.41 | CP036170_1_588 | -
rxn13673_c0: b-ketoacyl synthetase (C17:0) | 18 H+ + 12 NADPH + 6 Malonyl-acyl-carrierprotein- + Fatty Acid (n-C5:0 ACP) → 6 H2O + 6 CO2 + 12 NADP + 6 ACP + heptadecanoyl-ACP (n-C17:0ACP) | cytosol | 2.3.1.179, 2.3.1.41 | CP036170_1_588 | -